# Valine, leucine and isoleucine biosynthesis - Thermosynechococcus sp. CL-1
KEGG pathway thec00290
Organism: Thermosynechococcus sp. CL-1 (Prokaryotes > Bacteria > Cyanobacteriota > Thermosynechococcus)
Projected from a reference pathway through KEGG orthologs, so not all of it need apply to this organism.
Only part of this genome's gene assignments is listed here.
Class: Metabolism > Amino acid metabolism

[Valine/isoleucine biosynthesis, pyruvate => valine / 2-oxobutanoate => isoleucine (module M00019, complete in this genome)]
(1) Pyruvate => (S)-2-Acetolactate. (S)-2-Acetolactate + CO2 <=> 2 Pyruvate (R00226, EC 2.2.1.6). Catalysed by acetolactate synthase I/III small subunit: ilvN (FFX45_01600).
(2) (S)-2-Acetolactate <=> 3-Hydroxy-3-methyl-2-oxobutanoic acid (R05071, EC 1.1.1.86). Catalysed by ketol-acid reductoisomerase: ilvC (FFX45_04385).
(3) 3-Hydroxy-3-methyl-2-oxobutanoic acid <=> (R)-2,3-Dihydroxy-3-methylbutanoate. (R)-2,3-Dihydroxy-3-methylbutanoate + NADP+ <=> 3-Hydroxy-3-methyl-2-oxobutanoic acid + NADPH + H+ (R04440, EC 1.1.1.86). Catalysed by ketol-acid reductoisomerase: ilvC.
  Alternative to steps 2-3: (S)-2-Acetolactate => (R)-2,3-Dihydroxy-3-methylbutanoate. (R)-2,3-Dihydroxy-3-methylbutanoate + NADP+ <=> (S)-2-Acetolactate + NADPH + H+ (R04439, EC 1.1.1.86). Catalysed by ketol-acid reductoisomerase: ilvC.
(4) (R)-2,3-Dihydroxy-3-methylbutanoate => 3-Methyl-2-oxobutanoic acid. (R)-2,3-Dihydroxy-3-methylbutanoate <=> 3-Methyl-2-oxobutanoic acid + H2O (R04441, EC 4.2.1.9). Catalysed by dihydroxy-acid dehydratase: ilvD (FFX45_11560).
(5) 3-Methyl-2-oxobutanoic acid => L-Valine. L-Valine + 2-Oxoglutarate <=> 3-Methyl-2-oxobutanoic acid + L-Glutamate (R01214, EC 2.6.1.42). Catalysed by branched-chain amino acid aminotransferase: FFX45_10830.
(6) New starting compound: 2-Oxobutanoate => (S)-2-Aceto-2-hydroxybutanoate. Pyruvate + 2-Oxobutanoate <=> (S)-2-Aceto-2-hydroxybutanoate + CO2 (R08648, EC 2.2.1.6). Catalysed by acetolactate synthase I/III small subunit: ilvN.
(7) (S)-2-Aceto-2-hydroxybutanoate <=> (R)-3-Hydroxy-3-methyl-2-oxopentanoate (R05069, EC 1.1.1.86). Catalysed by ketol-acid reductoisomerase: ilvC.
(8) (R)-3-Hydroxy-3-methyl-2-oxopentanoate <=> (R)-2,3-Dihydroxy-3-methylpentanoate. (R)-2,3-Dihydroxy-3-methylpentanoate + NADP+ <=> (R)-3-Hydroxy-3-methyl-2-oxopentanoate + NADPH + H+ (R05068, EC 1.1.1.86). Catalysed by ketol-acid reductoisomerase: ilvC.
(9) (R)-2,3-Dihydroxy-3-methylpentanoate => (S)-3-Methyl-2-oxopentanoic acid. (R)-2,3-Dihydroxy-3-methylpentanoate <=> (S)-3-Methyl-2-oxopentanoic acid + H2O (R05070, EC 4.2.1.9). Catalysed by dihydroxy-acid dehydratase: ilvD.
(10) (S)-3-Methyl-2-oxopentanoic acid => L-Isoleucine. L-Isoleucine + 2-Oxoglutarate <=> (S)-3-Methyl-2-oxopentanoic acid + L-Glutamate (R02199, EC 2.6.1.42). Catalysed by branched-chain amino acid aminotransferase: FFX45_10830.

[Leucine biosynthesis, 2-oxoisovalerate => 2-oxoisocaproate (module M00432, complete in this genome)]
(1) 3-Methyl-2-oxobutanoic acid + Acetyl-CoA => alpha-Isopropylmalate. alpha-Isopropylmalate + CoA <=> Acetyl-CoA + 3-Methyl-2-oxobutanoic acid + H2O (R01213, EC 2.3.3.13). Catalysed by 2-isopropylmalate synthase: FFX45_08995.
(2) alpha-Isopropylmalate <=> (2R,3S)-3-Isopropylmalate. alpha-Isopropylmalate <=> 2-Isopropylmaleate + H2O (R03968, EC 4.2.1.33). Catalysed by 3-isopropylmalate/(R)-2-methylmalate dehydratase large subunit: leuC (FFX45_01090); 3-isopropylmalate/(R)-2-methylmalate dehydratase small subunit: leuD (FFX45_02375). Then: (2R,3S)-3-Isopropylmalate <=> 2-Isopropylmaleate + H2O (R04001, EC 4.2.1.33). Catalysed by 3-isopropylmalate/(R)-2-methylmalate dehydratase large subunit: leuC; 3-isopropylmalate/(R)-2-methylmalate dehydratase small subunit: leuD.
(3) (2R,3S)-3-Isopropylmalate => 4-Methyl-2-oxopentanoate. (2R,3S)-3-Isopropylmalate + NAD+ <=> (2S)-2-Isopropyl-3-oxosuccinate + NADH + H+ (R04426, EC 1.1.1.85). Catalysed by 3-isopropylmalate dehydrogenase: leuB (FFX45_05960). Then: 4-Methyl-2-oxopentanoate + CO2 <=> (2S)-2-Isopropyl-3-oxosuccinate (R01652). Non-enzymatic.

[Isoleucine biosynthesis, pyruvate => 2-oxobutanoate (module M00535, partly present)]
(1) Pyruvate => (R)-2-Methylmalate. Reaction R07399.
(2) (R)-2-Methylmalate => 2-Methylmaleate. (R)-2-Methylmalate <=> 2-Methylmaleate + H2O (R03896, EC 4.2.1.35). Catalysed by 3-isopropylmalate/(R)-2-methylmalate dehydratase large subunit: leuC; 3-isopropylmalate/(R)-2-methylmalate dehydratase small subunit: leuD.
(3) 2-Methylmaleate => D-erythro-3-Methylmalate. 2-Methylmaleate + H2O <=> D-erythro-3-Methylmalate (R03898, EC 4.2.1.35). Catalysed by 3-isopropylmalate/(R)-2-methylmalate dehydratase large subunit: leuC; 3-isopropylmalate/(R)-2-methylmalate dehydratase small subunit: leuD.
(4) D-erythro-3-Methylmalate => 2-Oxobutanoate. 2-Oxobutanoate + CO2 + NADH + H+ <=> D-erythro-3-Methylmalate + NAD+ (R00994, EC 1.1.1.85). Catalysed by 3-isopropylmalate dehydrogenase: leuB.

[Further reactions]
  L-Leucine <=> 4-Methyl-2-oxopentanoate. L-Leucine + 2-Oxoglutarate <=> 4-Methyl-2-oxopentanoate + L-Glutamate (R01090, EC 2.6.1.42). Catalysed by branched-chain amino acid aminotransferase: FFX45_10830.

[Modules complete in this genome]
  Valine/isoleucine biosynthesis, pyruvate => valine / 2-oxobutanoate => isoleucine (M00019)
  Leucine biosynthesis, 2-oxoisovalerate => 2-oxoisocaproate (M00432)
